A KEGG organism pathway
Organism: Enterobacter sp. 638 (Prokaryotes > Bacteria > Enterobacteria > Enterobacter)
Derived from the reference map by orthology, which does not show that the pathway is active here.

[Reactions]
- Geraniol => Geranial. Geraniol + NADP+ <=> Geranial + NADPH + H+ (R03581, EC 1.1.1.183). Catalysed by alcohol/geraniol dehydrogenase (NADP+): Ent638_3652.
- 7-Methyl-3-oxo-6-octenoyl-CoA => 5-Methylhex-4-enoyl-CoA. 7-Methyl-3-oxo-6-octenoyl-CoA + CoA <=> 5-Methylhex-4-enoyl-CoA + Acetyl-CoA (R08091, EC 2.3.1.16). Catalysed by acetyl-CoA acyltransferase: Ent638_2882, Ent638_3950.
- (2E)-5-Methylhexa-2,4-dienoyl-CoA => 3-Hydroxy-5-methylhex-4-enoyl-CoA. (2E)-5-Methylhexa-2,4-dienoyl-CoA + H2O <=> 3-Hydroxy-5-methylhex-4-enoyl-CoA (R08093, EC 4.2.1.17). Catalysed by 3-hydroxyacyl-CoA dehydrogenase / enoyl-CoA hydratase / 3-hydroxybutyryl-CoA epimerase: Ent638_2881; 3-hydroxyacyl-CoA dehydrogenase / enoyl-CoA hydratase / 3-hydroxybutyryl-CoA epimerase / enoyl-CoA isomerase: Ent638_3949.
- 3-Hydroxy-5-methylhex-4-enoyl-CoA => 5-Methyl-3-oxo-4-hexenoyl-CoA. 3-Hydroxy-5-methylhex-4-enoyl-CoA + NAD+ <=> 5-Methyl-3-oxo-4-hexenoyl-CoA + NADH + H+ (R08094, EC 1.1.1.35). Catalysed by 3-hydroxyacyl-CoA dehydrogenase / enoyl-CoA hydratase / 3-hydroxybutyryl-CoA epimerase: Ent638_2881; 3-hydroxyacyl-CoA dehydrogenase / enoyl-CoA hydratase / 3-hydroxybutyryl-CoA epimerase / enoyl-CoA isomerase: Ent638_3949.
- 5-Methyl-3-oxo-4-hexenoyl-CoA => 3-Methylcrotonyl-CoA. 5-Methyl-3-oxo-4-hexenoyl-CoA + CoA <=> 3-Methylcrotonyl-CoA + Acetyl-CoA (R08095, EC 2.3.1.16). Catalysed by acetyl-CoA acyltransferase: Ent638_2882, Ent638_3950.
- cis-2-Methyl-5-isopropylhexa-2,5-dienoyl-CoA => 3-Hydroxy-2,6-dimethyl-5-methylene-heptanoyl-CoA. cis-2-Methyl-5-isopropylhexa-2,5-dienoyl-CoA + H2O <=> 3-Hydroxy-2,6-dimethyl-5-methylene-heptanoyl-CoA (R06411, EC 4.2.1.17). Catalysed by 3-hydroxyacyl-CoA dehydrogenase / enoyl-CoA hydratase / 3-hydroxybutyryl-CoA epimerase: Ent638_2881; 3-hydroxyacyl-CoA dehydrogenase / enoyl-CoA hydratase / 3-hydroxybutyryl-CoA epimerase / enoyl-CoA isomerase: Ent638_3949.
- trans-2-Methyl-5-isopropylhexa-2,5-dienoyl-CoA => 3-Hydroxy-2,6-dimethyl-5-methylene-heptanoyl-CoA. trans-2-Methyl-5-isopropylhexa-2,5-dienoyl-CoA + H2O <=> 3-Hydroxy-2,6-dimethyl-5-methylene-heptanoyl-CoA (R06412, EC 4.2.1.17). Catalysed by 3-hydroxyacyl-CoA dehydrogenase / enoyl-CoA hydratase / 3-hydroxybutyryl-CoA epimerase: Ent638_2881; 3-hydroxyacyl-CoA dehydrogenase / enoyl-CoA hydratase / 3-hydroxybutyryl-CoA epimerase / enoyl-CoA isomerase: Ent638_3949.
- Nerol => cis-Citral. Nerol + NADP+ <=> cis-Citral + NADPH + H+ (R08083, EC 1.1.1.183). Catalysed by alcohol/geraniol dehydrogenase (NADP+): Ent638_3652.

This pathway is Pinene, camphor and geraniol degradation - Enterobacter sp. 638.
KEGG pathway ent00907
Class: Metabolism > Metabolism of terpenoids and polyketides
